One subsystem of AGORA2 Lactobacillus acidipiscis DSM 15836, a genome-scale metabolic model of Lactobacillus acidipiscis DSM 15836, version 2.01: 11 reactions and 14 genes.
Reactions are grouped by the subsystem they have in other AGORA2 strains.

1. N-Acetylglucosamine-6-Phosphate Deacetylase, EC 3.5.1.25
   N-acetyl-D-glucosamine 6-phosphate(2-) + Water -> Acetate + D-Glucosamine 6-phosphate  (cytoplasm)
   Genes: FC65_RS07940

2. Glucosamine-6-Phosphate Deaminase, EC 3.5.99.6
   D-Glucosamine 6-phosphate + Water -> D-Fructose 6-phosphate + Ammonium  (cytoplasm)
   Genes: FC65_RS09505 or FC65_RS10785

3. Glutamine-Fructose-6-Phosphate Transaminase, EC 2.6.1.16
   D-Fructose 6-phosphate + L-glutamine -> D-Glucosamine 6-phosphate + L-glutamate  (cytoplasm)
   Genes: FC65_RS08260

4. UDP-N-Acetylglucosamine Diphosphorylase, EC 2.7.7.23
   N-Acetyl-D-glucosamine 1-phosphate + proton + UTP -> Diphosphate + UDP-N-acetyl-alpha-D-glucosamine(2-)  (cytoplasm)
   Genes: FC65_RS06615 and FC65_RS06615

5. UDP-N-acetylglucosamine 2-epimerase, EC 5.1.3.14
   UDP-N-acetyl-alpha-D-glucosamine(2-) <-> UDP-N-acetyl-D-mannosamine  (cytoplasm)
   Genes: FC65_RS03180 or FC65_RS09085

6. beta-1,4-N-acetylmannosaminyltransferase, EC 2.4.1.187
   UDP-N-acetyl-D-mannosamine + Undecaprenyl diphospho N-acetyl-glucosamine <-> N-Acetyl-beta-D-mannosaminyl-1,4-N-acetyl-D- glucosaminyldiphosphoundecaprenol + proton + UDP  (cytoplasm)
   Genes: FC65_RS05525

7. UDP-N-acetyl-D-glucosamine 2-epimerase (Hydrolysis), EC 3.2.1.183, 5.1.3.14, 5.1.3.7
   Water + UDP-N-acetyl-alpha-D-glucosamine(2-) <-> N-acetyl-D-mannosamine + proton + UDP  (cytoplasm)
   Genes: FC65_RS09085 or FC65_RS03180

8. N-Acetyl-D-Mannosamine Kinase, EC 2.7.1.60
   N-acetyl-D-mannosamine + ATP -> N-acetyl-D-mannosamine 6-phosphate(2-) + ADP + proton  (cytoplasm)
   Genes: FC65_RS03285

9. UDP-N-Acetylglucosamine 4-Epimerase, EC 5.1.3.7
   UDP-N-acetyl-alpha-D-glucosamine(2-) <-> UDP-N-acetyl-D-galactosamine(2-)  (cytoplasm)
   Genes: FC65_RS08065 or FC65_RS05650

10. UDP-N-acetylglucosamine 1-carboxyvinyltransferase (EC 2.5.1.7)
   Phosphoenolpyruvate + UDP-N-acetyl-alpha-D-glucosamine(2-) <-> hydrogenphosphate + UDP-N-acetyl-3-O-(1-carboxyvinyl)-D-glucosamine  (cytoplasm)
   Genes: FC65_RS07250 or FC65_RS05735

11. UDPgalactopyranose mutase, EC 5.4.99.9
   UDP-D-galactose(2-) -> UDP-D-galacto-1,4-furanose  (cytoplasm)
   Genes: FC65_RS06235

Subsystem: Aminosugar metabolism